SRR9222047.asm1 (Gibbons-Lab/2021_microbiome_course_data): Methionine Metabolism
Organism: an organism or community that the file does not name
30 reactions and 18 genes.
The model file names no subsystems; reactions are grouped by the subsystem or pathway that their identifiers have in BiGG, VMH, KEGG or MetaCyc, so a group may be only a fragment of its pathway.

reaction | equation | compartment | EC | gene rule | PMID
Acireductone dioxygenase | 1,2-Dihydroxy-5-(methylthio)pent-1-en-3-one + O2 -> 4-Methylthio-2-oxobutanoate + Formate + H+ | cytosol | 1.13.11.54 | - | -
Methionine transaminase | 4-Methylthio-2-oxobutanoate + L-Glutamate <-> 2-Oxoglutarate + H+ + L-Methionine | cytosol | 2.6.1.5, 2.6.1.57 | k141_14_5 | -
Methionine adenosyltransferase | ATP + H2O + L-Methionine -> S-Adenosyl-L-methionine + Phosphate + Diphosphate | cytosol | 2.5.1.6 | k141_36_16 or (k141_13_66 and k141_36_16) | -
Cytosine 5 methyltransferase | S-Adenosyl-L-methionine + Cytosine <-> 5-Methylcytosine + S-Adenosyl-L-homocysteine + H+ | cytosol | 2.1.1.37 | - | -
S-adenosylhomocysteine nucleosidase | S-Adenosyl-L-homocysteine + H2O -> Adenine + S-Ribosyl-L-homocysteine | cytosol | 3.2.2.9 | k141_35_192 | -
S-ribosylhomocysteine cleavage enzyme | S-Ribosyl-L-homocysteine -> 4,5-dihydroxy-2,3-pentanedione + L-Homocysteine | cytosol | 4.4.1.21 | k141_35_22 | -
4,5-dihydroxy-2,3-pentanedione cyclization (spontaneous) | 4,5-dihydroxy-2,3-pentanedione -> (2R,4S)-2-methyl-2,4-dihydroxydihydrofuran-3-one | cytosol | - | none (spontaneous) | -
(2R,4S)-2-methyl-2,3,3,4-tetrahydroxytetrahydrofuran synthesis (spontaneous) | H2O + (2R,4S)-2-methyl-2,4-dihydroxydihydrofuran-3-one -> (2R,4S)-2-methyl-2,3,3,4-tetrahydroxytetrahydrofuran | cytosol | - | none (spontaneous) | -
Adenosylhomocysteinase | S-Adenosyl-L-homocysteine + H2O <-> Adenosine + L-Homocysteine | cytosol | 3.3.1.1 | k141_35_192 | -
Cystathionine beta synthase | L-Homocysteine + L-Serine -> L-Cystathionine + H2O | cytosol | 4.2.1.22 | k141_49_5 | -
Cystathionine g lyase | L-Cystathionine + H2O -> 2-Oxobutanoate + L-Cysteine + Ammonium | cytosol | 4.4.1.1 | k141_49_19 | -
Metb1 (rev) | O Acetyl L homoserine + L-Cysteine <-> Acetate + L-Cystathionine + H+ | cytosol | 2.5.1.48 | k141_49_19 | -
HCYSS2 | Acetate + H+ + L-Homocysteine + Sulfite + Oxidized thioredoxin -> O Acetyl L homoserine + Reduced thioredoxin + Thiosulfate | cytosol | - | k141_7_129 | -
O acetylhomoserine  thiol  lyase | O Acetyl L homoserine + Methanethiol -> Acetate + H+ + L-Methionine | cytosol | 2.5.1.49 | k141_7_129 or (k141_49_5 and k141_7_129) | -
Methionine g lyase | H2O + L-Methionine -> 2-Oxobutanoate + Methanethiol + Ammonium | cytosol | 4.4.1.11 | k141_49_19 or k141_7_129 | -
MS_1 | L-Homocysteine + 5 Methyltetrahydropteroyltri L glutamate C25H36N8O12 <-> Tetrahydropteroyltri L glutamate C24H34N8O12 + L-Methionine | cytosol | - | k141_44_11 | -
O acetylhomoserine  thiol  lyase | O Acetyl L homoserine + Hydrogen sulfide -> Acetate + H+ + L-Homocysteine | cytosol | 2.5.1.49 | k141_49_19 or k141_7_129 | -
Homocysteine S-methyltransferase | S-Adenosyl-L-methionine + L-Homocysteine -> S-Adenosyl-L-homocysteine + H+ + L-Methionine | cytosol | 2.1.1.10 | k141_35_213 or k141_39_103 | -
Homocysteine Methyltransferase | L-Homocysteine + S-Methyl-L-methionine -> H+ + 2 L-Methionine | cytosol | 2.1.1.10 | k141_35_213 | -
Methionine synthase | 5-Methyltetrahydrofolate + L-Homocysteine -> H+ + L-Methionine + 5,6,7,8-Tetrahydrofolate | cytosol | 2.1.1.13 | k141_35_213 or k141_7_5 | -
5 methyltetrahydropteroyltriglutamate homocysteine S methyltransferase | L-Homocysteine + 5 Methyltetrahydropteroyltri L glutamate C25H36N8O12 -> Tetrahydropteroyltri L glutamate C24H34N8O12 + L-Methionine | cytosol | 2.1.1.14 | k141_7_5 | -
O succinylhomoserine lyase  H2S | Hydrogen sulfide + O-Succinyl-L-homoserine <-> L-Homocysteine + Succinate + H+ | cytosol | 2.5.1.-, 2.5.1.48 | k141_49_19 or k141_7_129 | -
O-succinylhomoserine lyase (H2S) | Hydrogen sulfide + O-Succinyl-L-homoserine <-> H+ + L-Homocysteine + Succinate | cytosol | 2.5.1.-, 2.5.1.48 | k141_49_19 or k141_7_129 | -
L-methionine-S-oxide reductase | L-Methionine Sulfoxide + Reduced thioredoxin -> H2O + L-Methionine + Oxidized thioredoxin | cytosol | 1.8.4.13, 1.8.4.14 | k141_0_32 or k141_20_5 or k141_29_31 or k141_36_19 or (k141_0_32 and k141_20_5) or (k141_20_5 and k141_29_31) or (k141_20_5 and k141_36_19) | -
L-methionine-R-sulfoxide reductase | L-methionine-R-sulfoxide + Reduced thioredoxin -> H2O + L-Methionine + Oxidized thioredoxin | cytosol | 1.8.4.14 | k141_0_32 or k141_20_5 or k141_36_19 or (k141_0_32 and k141_20_5) or (k141_20_5 and k141_36_19) | -
Cystathionine b-lyase | L-Cystathionine + H2O -> L-Homocysteine + Ammonium + Pyruvate | cytosol | 4.4.1.8 | k141_49_18 or k141_49_19 | -
O-succinylhomoserine lyase (L-cysteine) | L-Cysteine + O-Succinyl-L-homoserine -> L-Cystathionine + H+ + Succinate | cytosol | 2.5.1.48 | k141_49_19 or k141_7_129 | -
Homoserine O trans acetylase | Acetyl-CoA + L-Homoserine -> O Acetyl L homoserine + Coenzyme A | cytosol | 2.3.1.31 | k141_35_471 or k141_7_129 | -
Homoserine O-succinyltransferase | L-Homoserine + Succinyl-CoA -> Coenzyme A + O-Succinyl-L-homoserine | cytosol | 2.3.1.46 | k141_35_471 | -
O succinylhomoserine lyase  elimination   reversible | H2O + O-Succinyl-L-homoserine -> 2-Oxobutanoate + H+ + Ammonium + Succinate | cytosol | 2.5.1.48, 4.2.99.9 | k141_49_19 | -

Genes: k141_35_192, k141_7_129, k141_49_5, k141_49_19, k141_14_5, k141_49_18, k141_35_213, k141_39_103, k141_35_471, k141_36_16, k141_13_66, k141_7_5, k141_0_32, k141_20_5, k141_29_31, k141_36_19, k141_44_11, k141_35_22